Cardiolipin Biosynthesis CL(18:0/18:4(6Z,9Z,12Z,15Z)/22:5(7Z,10Z,13Z,16Z,19Z)/14:0) (SMP0650860)

Organism: Rattus norvegicus
Category: Metabolite Pathway / Metabolic
Propagated by homology from SMP0212

Description:
Cardiolipin (CL) is an important component of the inner mitochondrial membrane where it constitutes about 20% of the total lipid composition. It is essential for the optimal function of numerous enzymes that are involved in mitochondrial energy metabolism (Wikipedia). Cardiolipin biosynthesis occurs mainly in the mitochondria, but there also exists an alternative synthesis route for CDP-diacylglycerol that takes place in the endoplasmic reticulum. This second route may supplement this pathway. All membrane-localized enzymes are coloured dark green in the image. First, dihydroxyacetone phosphate (or glycerone phosphate) from glycolysis is used by the cytosolic enzyme glycerol-3-phosphate dehydrogenase [NAD(+)] to synthesize sn-glycerol 3-phosphate. Second, the mitochondrial outer membrane enzyme glycerol-3-phosphate acyltransferase esterifies an acyl-group to the sn-1 position of sn-glycerol 3-phosphate to form 1-acyl-sn-glycerol 3-phosphate (lysophosphatidic acid or LPA). Third, the enzyme 1-acyl-sn-glycerol-3-phosphate acyltransferase converts LPA into phosphatidic acid (PA or 1,2-diacyl-sn-glycerol 3-phosphate) by esterifying an acyl-group to the sn-2 position of the glycerol backbone. PA is then transferred to the inner mitochondrial membrane to continue cardiolipin synthesis. Fourth, magnesium-dependent phosphatidate cytidylyltransferase catalyzes the conversion of PA into CDP-diacylglycerol. Fifth, CDP-diacylglycerol--glycerol-3-phosphate 3-phosphatidyltransferase synthesizes phosphatidylglycerophosphate (PGP). Sixth, phosphatidylglycerophosphatase and protein-tyrosine phosphatase dephosphorylates PGP to form phosphatidylglycerol (PG). Last, cardiolipin synthase catalyzes the synthesis of cardiolipin by transferring a phosphatidyl group from a second CDP-diacylglycerol to PG. It requires a divalent metal cation cofactor.

References:
PMID 15057822, PMID 22673903, PMID 15489334, PMID 15632090